album_for_community (mishakula-group/Dechloromonas_agitata_GSM): Carbon fixation in photosynthetic organisms
Organism: an organism or community that the file does not name
4 reactions and 5 genes.
The model file names no subsystems; reactions are grouped by the subsystem or pathway that their identifiers have in BiGG, VMH, KEGG or MetaCyc, so a group may be only a fragment of its pathway.

- Sedoheptulose-1-7-bisphosphate-c ⇌ Glycerone-phosphate-c + D-Erythrose4-phosphate-c in the cytosol. Sedoheptulose 1,7-bisphosphate D-glyceraldehyde-3-phosphate-lyase (EC 4.1.2.-, 4.1.2.13), encoded by Malb_275.
- Glyceraldehyde3-phosphate-c + D-fructose-6-phosphate-c ⇌ D-Erythrose4-phosphate-c + D-Xylulose5-phosphate-c in the cytosol. D-Fructose 6-phosphate:D-glyceraldehyde-3-phosphate glycolaldehyde (EC 2.2.1.1), encoded by Malb_744 or Malb_663.
- H2O-e + Sedoheptulose-1-7-bisphosphate-c → Phosphate-e + Sedoheptulose7-phosphate-c in the cytosol. Sedoheptulose 1,7-bisphosphate 1-phosphohydrolase (EC 3.1.3.11, 3.1.3.37), encoded by Malb_574.
- Phosphate-e + D-fructose-6-phosphate-c → H2O-e + D-Erythrose4-phosphate-c + Acetylphosphate-c in the cytosol. D-Fructose-6-phosphate D-erythrose-4-phosphate-lyase (EC 4.1.2.22), encoded by Malb_4030.